One subsystem of 8209 (SBRG/Pseudomonas_putida_GEMs), a genome-scale metabolic model of an organism or community that the file does not name: 6 reactions and 9 genes.
The model file names no subsystems; reactions are grouped by the subsystem or pathway that their identifiers have in BiGG, VMH, KEGG or MetaCyc, so a group may be only a fragment of its pathway.

reaction | equation | compartment | EC | gene rule | PMID
acetaldehyde dehydrogenase acetylating | Acetaldehyde + CoA + NAD+ <-> Acetyl-CoA + H+ + NADH | cytosol | 1.2.1.10 | pWW0_093 or 31800_00782 | -
phosphotransacetylase | Acetyl-CoA + Phosphate <-> Acetyl phosphate + CoA | cytosol | 2.3.1.8 | PP_0774 | -
acetyl CoA synthetase | Acetate + ATP + CoA -> Acetyl-CoA + AMP + Diphosphate | cytosol | 6.2.1.1 | PP_4487 or PP_4702 | -
D lactate dehydrogenase | D-Lactate + NAD+ <-> H+ + NADH + Pyruvate | cytosol | 1.1.1.28 | PP_1649 | -
(S)-Malate:(acceptor) oxidoreductase | FAD + L-Malate -> FADH2 + Oxaloacetate | cytosol | 1.1.5.4 | PP_0751 or PP_1251 | -
oxaloacetate decarboxylase | H+ + Oxaloacetate -> CO2 + Pyruvate | cytosol | 4.1.1.3 | PP_1024 | -

Genes: pWW0_093, 31800_00782, PP_4487, PP_4702, PP_1649, PP_1024, PP_0774, PP_0751, PP_1251

Subsystem: Pyruvate metabolism